One subsystem of 1283.980 (emmamglass/PATHGENN), a genome-scale metabolic model of Staphylococcus haemolyticus: 6 reactions and 7 genes.
The model file names no subsystems; reactions are grouped by the subsystem or pathway that their identifiers have in BiGG, VMH, KEGG or MetaCyc, so a group may be only a fragment of its pathway.
Identifiers like sha:SH0549 are KEGG genes, often of other species, which seem to stand in for this genome's matching genes.

- Catechol + O2 → 2-Hydroxymuconic semialdehyde + H+ in the cytosol. Catechol:oxygen 2,3-oxidoreductase(decyclizing) (EC 1.13.11.2), encoded by sha:SH0549 or sha:SH1720.
- 3-Sulfocatechol + H2O + O2 → Sulfite + 2-Hydroxymuconate + 2 H+ in the cytosol. 2,3-dihydroxybenzenesulfonate 2,3-dioxygenase (EC 1.13.11.2), encoded by sha:SH0549 or sha:SH1720.
- 2-Hydroxymuconate ⇌ 4-Oxalocrotonate in the cytosol. 4-oxalocrotonate tautomerase (EC 5.3.2.-, 5.3.2.6), encoded by sha:SH1546.
- 4-Carboxy-4-hydroxy-2-oxoadipate ⇌ 4-Oxalomesaconate + H2O in the cytosol. 2-Hydroxy-4-oxobutane-1,2,4-tricarboxylate 2,3-hydro-lyase (EC 4.2.1.83), encoded by lyz:DCE79_01615.
- 4-Carboxymuconolactone + H+ → CO2 + 3-oxoadipate-enol-lactone in the cytosol. 4-Carboxymuconolactone carboxy-lyase (EC 4.1.1.44), encoded by rsc:RCFBP_11121.
- 3-oxoadipate-enol-lactone + H2O ⇌ 3-Oxoadipate + H+ in the cytosol. 4-Carboxymethylbut-3-en-4-olide enol-lactonohydrolase (EC 3.1.1.24), encoded by pgq:FK545_10920 or sscu:CEP64_11260.

Subsystem: Benzoate degradation